One subsystem of Mus musculus (alejandrocs98/masters-thesis), a genome-scale metabolic model of Mus musculus: 961 reactions and 84 genes (part 3 of 5).

reaction | equation | compartment | EC | gene rule | PMID
Beta oxidation  fatty acid | 5 CoA + 4 FAD + 5 H2O + 5 NAD+ + Octadecenoyl Coenzyme A (N-C18:1 Coenzyme A) → 5 Acetyl Coenzyme A + 4 FADH2 + 5 H+ + 5 NADH + Octanoyl Coenzyme A (N-C8:0 Coenzyme A) | mitochondrion | - | Acadm or Acads | -
Long-Chain-Acyl Coenzyme A Dehydrogenase | FAD + Octadecenoyl Coenzyme A (N-C18:1 Coenzyme A) → Trans,Cis-Octadeca-2,9-Dienoyl Coenzyme A + FADH2 | mitochondrion | - | Acadl | -
Long-Chain-Acyl Coenzyme A Dehydrogenase | Trans,Cis-Octadeca-2,9-Dienoyl Coenzyme A + H2O → (S)-3-Hydroxyoleyleoyl Coenzyme A | mitochondrion | - | Hadha and Ehhadh and Echs1 | -
Long-Chain-Acyl Coenzyme A Dehydrogenase | (S)-3-Hydroxyoleyleoyl Coenzyme A + NAD+ → 3-Oxooleoyl Coenzyme A + H+ + NADH | mitochondrion | - | (Hsd17b10 and Ehhadh and Hsd17b4) or (Hadh and Ehhadh and Hsd17b4) | -
Long-Chain-Acyl Coenzyme A Dehydrogenase | 3-Oxooleoyl Coenzyme A + CoA → Acetyl Coenzyme A + Palmitoleyl Coenzyme A | mitochondrion | - | (Acaa2 and Hadhb) or (Hadhb and Acaa1b) | -
Acetyl Coenzyme A C-Acyltransferase | 3-Oxooleoyl Coenzyme A + CoA → 7Z-Hexadecenoyl Coenzyme A + Acetyl Coenzyme A | mitochondrion | - | Hadha or Hadhb or Acaa2 | -
Medium-Chain Acyl Coenzyme A Dehydrogenase | 7Z-Hexadecenoyl Coenzyme A + FAD → Trans,Cis-Hexadeca-2,7-Dienoyl Coenzyme A + FADH2 | mitochondrion | - | Acadvl or Acadl or Acadm or Acad9 | -
Enoyl Coenzyme A Hydratase | Trans,Cis-Hexadeca-2,7-Dienoyl Coenzyme A + H2O → (S)-3-Hydroxy-7-Hexadecenoyl Coenzyme A | mitochondrion | - | Hadha or Echs1 | -
3-Hydroxyacyl Coenzyme A Dehydrogenase | (S)-3-Hydroxy-7-Hexadecenoyl Coenzyme A + NAD+ → 3-Oxo-7-Hexadecenoyl Coenzyme A + H+ + NADH | mitochondrion | - | Hsd17b10 or Hadha or Hadh | -
Acetyl Coenzyme A C-Acyltransferase | 3-Oxo-7-Hexadecenoyl Coenzyme A + CoA → 5Z-Tetradecenoyl Coenzyme A + Acetyl Coenzyme A | mitochondrion | - | Hadha or Hadhb or Acaa2 | -
Medium-Chain Acyl Coenzyme A Dehydrogenase | 5Z-Tetradecenoyl Coenzyme A + FAD → Trans,Cis-Myristo-2,5-Dienoyl Coenzyme A + FADH2 | mitochondrion | - | Acadvl or Acadl or Acadm or Acad9 | -
Enoyl Coenzyme A Hydratase | Trans,Cis-Myristo-2,5-Dienoyl Coenzyme A + H2O → Cis-(3S)-Hydroxytetradec-5-Enoyl Coenzyme A | mitochondrion | - | Hadha or Echs1 | -
3-Hydroxyacyl Coenzyme A Dehydrogenase | Cis-(3S)-Hydroxytetradec-5-Enoyl Coenzyme A + NAD+ → 3-Oxomyrist-5-Enoyl Coenzyme A + H+ + NADH | mitochondrion | - | Hsd17b10 or Hadha or Hadh | -
Acetyl Coenzyme A C-Acyltransferase | 3-Oxomyrist-5-Enoyl Coenzyme A + CoA → Acetyl Coenzyme A + Cis-Dodec-3-Enoyl Coenzyme A | mitochondrion | - | Hadha or Hadhb or Acaa2 | -
Beta oxidation of long chain fatty acid | CoA + FAD + H2O + NAD+ + Stearoyl Coenzyme A (N-C18:0 Coenzyme A) → Acetyl Coenzyme A + FADH2 + H+ + NADH + Palmitoyl Coenzyme A (N-C16:0 Coenzyme A) | mitochondrion | - | Acadm or Acads | -
Fatty Acid Beta Oxidation (C18->C18Oh), Mitochondrial | FAD + H2O + Stearoyl Coenzyme A (N-C18:0 Coenzyme A) → (S)-3-Hydroxyoctadecanoyl Coenzyme A + FADH2 | mitochondrion | - | Acadvl and Hadha | -
Transport of (S)-3-Hydroxyoctadecanoyl Coenzyme A from Mitochondria into the Cytosol | (S)-3-Hydroxyoctadecanoyl Coenzyme A [mitochondrion] ⇌ (S)-3-Hydroxyoctadecanoyl Coenzyme A [cytoplasm] | several | - | Dbi | -
Medium-Chain Acyl Coenzyme A Dehydrogenase | FAD + Stearoyl Coenzyme A (N-C18:0 Coenzyme A) → FADH2 + (2E)-Octadecenoyl Coenzyme A | mitochondrion | - | Acadvl or Acadl or Acadm or Acad9 | -
Medium-Chain Acyl Coenzyme A Dehydrogenase | Arachidoyl Coenzyme A + FAD → (2E)-Eicosenoyl Coenzyme A + FADH2 | mitochondrion | - | Acadvl or Acadl or Acadm or Acad9 | -
Enoyl Coenzyme A Hydratase | (2E)-Eicosenoyl Coenzyme A + H2O → 3-Hydroxyeicosanoyl Coenzyme A | mitochondrion | - | Hadha or Echs1 | -
3-Hydroxyacyl Coenzyme A Dehydrogenase | 3-Hydroxyeicosanoyl Coenzyme A + NAD+ → 3-Oxoeicosanoyl Coenzyme A + H+ + NADH | mitochondrion | - | Hsd17b10 or Hadha or Hadh | -
Acetyl Coenzyme A C-Acyltransferase | 3-Oxoeicosanoyl Coenzyme A + CoA → Acetyl Coenzyme A + Stearoyl Coenzyme A (N-C18:0 Coenzyme A) | mitochondrion | - | Hadha or Hadhb or Acaa2 | -
Enoyl Coenzyme A Hydratase | Adrenoyl Coenzyme A + 10 CoA + 6 FAD + 10 H2O + 10 NAD+ → 11 Acetyl Coenzyme A + 6 FADH2 + 10 H+ + 10 NADH | mitochondrion | - | Acaa1b or Hsd17b10 or Acadvl or Hadha or Acadl or Acadm or Echs1 or Hadhb or Hadh or Acaa2 or Acad9 | -
Fatty Acid Beta Oxidation (C10->Ohc10), Mitochondrial | Decanoyl Coenzyme A (N-C10:0 Coenzyme A) + FAD + H2O → (S)-3-Hydroxydecanoyl Coenzyme A + FADH2 | mitochondrion | - | Acadm and Echs1 | -
Transport of (S)-3-Hydroxydecanoyl-CoA from mitochondria into the cytosol | (S)-3-Hydroxydecanoyl Coenzyme A [mitochondrion] ⇌ (S)-3-Hydroxydecanoyl Coenzyme A [cytoplasm] | several | - | Dbi | -
Beta oxidation of long chain fatty acid | CoA + Decanoyl Coenzyme A (N-C10:0 Coenzyme A) + FAD + H2O + NAD+ → Acetyl Coenzyme A + FADH2 + H+ + NADH + Octanoyl Coenzyme A (N-C8:0 Coenzyme A) | mitochondrion | - | Acadm and Echs1 and Hadh and Acaa2 | -
Acyl-CoA dehydrogenase (10:0) | Decanoyl Coenzyme A (N-C10:0 Coenzyme A) + FAD → Trans-Dec-2-Enoyl Coenzyme A + FADH2 | mitochondrion | - | Acadm or Acad9 | -
2,6 dimethylheptanoyl crn transport | 2,6 Dimethylheptanoyl Carnitine [cytoplasm] ⇌ 2,6 Dimethylheptanoyl Carnitine [mitochondrion] | several | - | - | -
Fatty acid  CoA ligase  octadecanoate | ATP + CoA + Octadecanoate (N-C18:0) → AMP + Diphosphate + Stearoyl Coenzyme A (N-C18:0 Coenzyme A) | cytoplasm | 6.2.1.3 | Acsl3 or Acsl5 or Acsl1 | -
Fatty acid  CoA ligase  octadecenoate | ATP + CoA + Octadecenoate (N-C18:1) → AMP + Octadecenoyl Coenzyme A (N-C18:1 Coenzyme A) + Diphosphate | cytoplasm | - | Acsl1 or Acsl3 or Acsl4 or Acsbg2 | -
Fatty-acid--CoA ligase | Arachidic Acid + ATP + CoA → AMP + Arachidoyl Coenzyme A + Diphosphate | cytoplasm | - | Acsl1 | -
Fatty-acid--CoA ligase | ATP + CoA + Phytanate → AMP + Phytanoyl Coenzyme A + Diphosphate | cytoplasm | 6.2.1.24 | Slc27a2 | -
Fatty-Acid- Coenzyme A Ligase | ATP + CoA + Lignocerate → AMP + Diphosphate + Tetracosanoyl Coenzyme A | cytoplasm | - | Acsl1 | -
Fatty-acid--CoA ligase | ATP + CoA + Nervonic Acid → AMP + Cis-15-Tetracosenoyl Coenzyme A + Diphosphate | cytoplasm | - | Acsl1 | -
Fatty-acid--CoA ligase (butanoate), mitochondrial | ATP + Butyrate + CoA → AMP + Butanoyl Coenzyme A + Diphosphate | mitochondrion | 6.2.1.2 | Acsm1 | -
Fatty-acid--CoA ligase (octanoate) | ATP + CoA + Octanoate (N-C8:0) → AMP + Octanoyl Coenzyme A (N-C8:0 Coenzyme A) + Diphosphate | cytoplasm | 6.2.1.3 | Acsl3 | -
Production of octanoylcarnitine | L-Carnitine + Octanoyl Coenzyme A (N-C8:0 Coenzyme A) ⇌ Octanoyl Carnitine + CoA | cytoplasm | - | Cpt1a or Cpt1b or Cpt1c | -
Transport of octanoyl carnitine into the extra cellular space | Octanoyl Carnitine [cytoplasm] → Octanoyl Carnitine [extracellular] | several | - | - | -
Beta oxidation of long chain fatty acid | CoA + H2O + NAD+ + Oxygen + (9Z,12Z,15Z,18Z)-Tetracosatetraenoyl Coenzyme A → Acetyl Coenzyme A + Adrenoyl Coenzyme A + Hydrogen Peroxide + H+ + NADH | peroxisome | - | (Acox1 and Hsd17b4 and Acaa1b) or (Acox1 and Acaa1b and Ehhadh) or (Acaa1b and Acox1 and Ehhadh) or (Hsd17b4 and Acaa1b and Acox1) | -
Carnitine O acetyltransferase  reverse direction  peroxisomal | Acetyl Coenzyme A + L-Carnitine ⇌ O-Acetylcarnitine + CoA | peroxisome | 2.3.1.7 | Crat | -
Acetyl Coenzyme A C-Acyltransferase | 3-Oxolinoleoyl Coenzyme A + CoA ⇌ Cis,Cis-Palmito-7,10-Dienoyl Coenzyme A + Acetyl Coenzyme A | peroxisome | - | Acaa1b | -
RE1517X | Cis,Cis-Palmito-7,10-Dienoyl Coenzyme A + FAD ⇌ Trans,Cis,Cis-2,7,10-Hexadecatrienoyl Coenzyme A + FADH2 | peroxisome | - | Acox1 or Acox3 | -
Enoyl Coenzyme A Hydratase | Trans,Cis,Cis-2,7,10-Hexadecatrienoyl Coenzyme A + H2O ⇌ (3S)-3-Hydroxy-Cis,Cis-Palmito-7,10-Dienoyl Coenzyme A | peroxisome | - | Ehhadh | -
3-Hydroxyacyl Coenzyme A Dehydrogenase | (3S)-3-Hydroxy-Cis,Cis-Palmito-7,10-Dienoyl Coenzyme A + NAD+ ⇌ 3-Oxo-Cis,Cis-7,10-Hexadecadienoyl Coenzyme A + H+ + NADH | peroxisome | - | Hsd17b4 or Ehhadh | -
Acetyl Coenzyme A C-Acyltransferase | 3-Oxo-Cis,Cis-7,10-Hexadecadienoyl Coenzyme A + CoA ⇌ Cis,Cis-Myristo-5,8-Dienoyl Coenzyme A + Acetyl Coenzyme A | peroxisome | - | Acaa1b | -
RE1518X | Cis,Cis-Myristo-5,8-Dienoyl Coenzyme A + FAD → Trans-2-Cis,Cis-5,8-Tetradecatrienoyl Coenzyme A + FADH2 | peroxisome | - | Acox1 or Acox3 | -
Enoyl Coenzyme A Hydratase | Trans-2-Cis,Cis-5,8-Tetradecatrienoyl Coenzyme A + H2O ⇌ 3(S)-Hydroxy-5Z,8Z-Tetradecadienoyl Coenzyme A | peroxisome | - | Ehhadh | -
3-Hydroxyacyl Coenzyme A Dehydrogenase | 3(S)-Hydroxy-5Z,8Z-Tetradecadienoyl Coenzyme A + NAD+ ⇌ 3-Oxo-Cis,Cis-5,8-Tetradecadienoyl Coenzyme A + H+ + NADH | peroxisome | - | Hsd17b4 or Ehhadh | -
Acetyl Coenzyme A C-Acyltransferase | 3-Oxo-Cis,Cis-5,8-Tetradecadienoyl Coenzyme A + CoA ⇌ Cis,Cis-3,6-Dodecadienoyl Coenzyme A + Acetyl Coenzyme A | peroxisome | - | Acaa1b | -
Dodecenoyl Coenzyme A Isomerase | Cis,Cis-3,6-Dodecadienoyl Coenzyme A ⇌ Trans,Cis-Lauro-2,6-Dienoyl Coenzyme A | peroxisome | - | Eci2 or Ehhadh | -
Enoyl Coenzyme A Hydratase | Trans,Cis-Lauro-2,6-Dienoyl Coenzyme A + H2O ⇌ (3S)-3-Hydroxydodec-Cis-6-Enoyl Coenzyme A | peroxisome | - | Ehhadh | -
RE1527X | (3S)-3-Hydroxydodec-Cis-6-Enoyl Coenzyme A + NAD+ ⇌ 3-Oxolaur-6-Cis-Enoyl Coenzyme A + H+ + NADH | peroxisome | - | Hsd17b4 or Ehhadh | -
Acetyl Coenzyme A C-Acyltransferase | 3-Oxolaur-6-Cis-Enoyl Coenzyme A + CoA ⇌ Acetyl Coenzyme A + 4-Decenoyl Coenzyme A | peroxisome | - | Acaa1b | -
Acetyl Coenzyme A C-Acyltransferase | 3-Oxo-Dihomo-Gama-Linolenoyl Coenzyme A + CoA ⇌ Acetyl Coenzyme A + Gamma-Linolenoyl Coenzyme A | peroxisome | - | Acaa1b | -
Acetyl Coenzyme A C-Acyltransferase | 3-Oxo-6Z,9Z,12Z-Octadecatrienoyl Coenzyme A + CoA ⇌ 4Z,7Z,10Z-Hexadecatrienoyl Coenzyme A + Acetyl Coenzyme A | peroxisome | - | Acaa1b | -
Acyl Coenzyme A Oxidase | 4Z,7Z,10Z-Hexadecatrienoyl Coenzyme A + Oxygen → 2E,4Z,7Z,10Z-Hexadecatetraenoyl Coenzyme A + Hydrogen Peroxide | peroxisome | - | Acox3 or Acox2 or Acox1 | -
2,4-Dienoyl Coenzyme A Reductase (NADPH) | 2E,4Z,7Z,10Z-Hexadecatetraenoyl Coenzyme A + H+ + NADPH ⇌ 3Z,7Z,10Z-Hexadecatrienoyl Coenzyme A + NADP+ | peroxisome | - | Decr2 | -
Dodecenoyl Coenzyme A Isomerase | 3Z,7Z,10Z-Hexadecatrienoyl Coenzyme A ⇌ Trans,Cis,Cis-2,7,10-Hexadecatrienoyl Coenzyme A | peroxisome | - | Eci2 or Ehhadh | -
Acetyl Coenzyme A C-Acyltransferase | 3-Oxo-All-Cis-6,9,12,15,18-Tetracosapentaenoyl Coenzyme A + CoA + 2 H+ ⇌ Acetyl Coenzyme A + Adrenoyl Coenzyme A | peroxisome | - | Acaa1b | -
Choloyl Coenzyme A Hydrolase | Acetyl Coenzyme A + H2O → Acetate + CoA + H+ | peroxisome | - | Acot8 | -
Beta oxidation of long chain fatty acid | Adrenoyl Coenzyme A + CoA + H2O + NAD+ + Oxygen → Acetyl Coenzyme A + Arachidonoyl Coenzyme A + Hydrogen Peroxide + H+ + NADH | peroxisome | - | (Hsd17b4 and Acaa1b and Acox1) or (Acox1 and Acaa1b and Ehhadh) or (Acaa1b and Acox1 and Ehhadh) or (Acox1 and Hsd17b4 and Acaa1b) | -
Palmitoyl-CoA:L-carnitine O-palmitoyltransferase Fatty acid metabolism EC:2.3.1.21 | Arachidonoyl Coenzyme A + L-Carnitine → C20:4 Carnitine + CoA | peroxisome | - | Cpt1a and Cpt2 | -
Acyl Coenzyme A Oxidase | Arachidonoyl Coenzyme A + Oxygen → 2-Trans-Cis,Cis,Cis,Cis-4,8,11,14-Eicosapentaenoyl Coenzyme A + Hydrogen Peroxide | peroxisome | - | Acox3 or Acox2 or Acox1 | -
2,4-Dienoyl Coenzyme A Reductase (NADPH) | 2-Trans-Cis,Cis,Cis,Cis-4,8,11,14-Eicosapentaenoyl Coenzyme A + H+ + NADPH ⇌ Trans-3-Cis-8,11,14-Eicosatetraenoyl Coenzyme A + NADP+ | peroxisome | - | Decr2 | -
Dodecenoyl Coenzyme A Isomerase | Trans-2-Cis,Cis,Cis-8,11,14-Eicosatetraenoyl Coenzyme A ⇌ Trans-3-Cis-8,11,14-Eicosatetraenoyl Coenzyme A | peroxisome | - | Eci2 or Ehhadh | -
Beta oxidation of long chain fatty acid | 5 CoA + 5 H2O + Gamma-Linolenoyl Coenzyme A + 5 NAD+ + 2 Oxygen → 5 Acetyl Coenzyme A + 2 Hydrogen Peroxide + 5 H+ + 5 NADH + Octanoyl Coenzyme A (N-C8:0 Coenzyme A) | peroxisome | - | (Hsd17b4 and Acaa1b and Acox1) or (Acaa1b and Acox1 and Ehhadh) or (Acox1 and Hsd17b4 and Acaa1b) or (Acox1 and Acaa1b and Ehhadh) | -
Octanoyl-CoA:L-carnitine O-octanoyltransferase EC:2.3.1.137 | L-Carnitine + Octanoyl Coenzyme A (N-C8:0 Coenzyme A) → Octanoyl Carnitine + CoA | peroxisome | - | Crot | -
Fatty Acid Beta Oxidation (C8->C6), Peroxisomal | CoA + H2O + NAD+ + Oxygen + Octanoyl Coenzyme A (N-C8:0 Coenzyme A) → Acetyl Coenzyme A + Hydrogen Peroxide + H+ + Hexanoyl Coenzyme A (N-C6:0Coenzyme A) + NADH | peroxisome | - | Acox1 and Ehhadh and Hsd17b4 and Acaa1b | -
Fatty Acid Beta Oxidation (C6->C4), Peroxisomal | CoA + H2O + Hexanoyl Coenzyme A (N-C6:0Coenzyme A) + NAD+ + Oxygen → Acetyl Coenzyme A + Butanoyl Coenzyme A + Hydrogen Peroxide + H+ + NADH | peroxisome | - | Acox1 and Ehhadh and Hsd17b4 and Acaa1b | -
Acyl Coenzyme A Oxidase | Butanoyl Coenzyme A + Oxygen → Crotonoyl Coenzyme A + Hydrogen Peroxide | peroxisome | - | Acox3 or Acox1 | -
Acylcoa Hydrolase, Peroxisome | H2O + Hexanoyl Coenzyme A (N-C6:0Coenzyme A) ⇌ CoA + H+ + Hexanoate (N-C6:0) | peroxisome | - | - | -
Acyl Coenzyme A Oxidase | Hexanoyl Coenzyme A (N-C6:0Coenzyme A) + Oxygen → Hydrogen Peroxide + Trans-Hex-2-Enoyl Coenzyme A | peroxisome | - | Acox3 or Acox1 | -
Fatty Acid Beta Oxidation (C6:1->C4:0), Peroxisomal | CoA + H2O + Trans-Hex-2-Enoyl Coenzyme A + NAD+ → Acetyl Coenzyme A + Butanoyl Coenzyme A + H+ + NADH | peroxisome | - | Ehhadh and Hsd17b4 and Acaa1b | -
Enoyl Coenzyme A Hydratase | H2O + Trans-Hex-2-Enoyl Coenzyme A → 3S-Hydroxy-Hexanoyl Coenzyme A | peroxisome | - | Ehhadh | -
3-Hydroxyacyl Coenzyme A Dehydrogenase | 3S-Hydroxy-Hexanoyl Coenzyme A + NAD+ → 3-Oxo-Hexanoyl Coenzyme A + H+ + NADH | peroxisome | - | Ehhadh or Hsd17b4 | -
Acetyl Coenzyme A C-Acyltransferase | 3-Oxo-Hexanoyl Coenzyme A + CoA → Acetyl Coenzyme A + Butanoyl Coenzyme A | peroxisome | - | Acaa1b or Myo5b | -
Acyl Coenzyme A Oxidase | Oxygen + Octanoyl Coenzyme A (N-C8:0 Coenzyme A) → (2E)-Octenoyl Coenzyme A + Hydrogen Peroxide | peroxisome | - | Acox3 or Acox1 | -
Enoyl Coenzyme A Hydratase | (2E)-Octenoyl Coenzyme A + H2O → 3S-Hydroxy-Octanoyl Coenzyme A | peroxisome | - | Ehhadh | -
3-Hydroxyacyl Coenzyme A Dehydrogenase | 3S-Hydroxy-Octanoyl Coenzyme A + NAD+ → 3-Oxo-Octanoyl Coenzyme A + H+ + NADH | peroxisome | - | Ehhadh or Hsd17b4 | -
Acetyl Coenzyme A C-Acyltransferase | 3-Oxo-Octanoyl Coenzyme A + CoA → Acetyl Coenzyme A + Hexanoyl Coenzyme A (N-C6:0Coenzyme A) | peroxisome | - | Acaa1b or Myo5b | -
Acyl Coenzyme A Oxidase | Gamma-Linolenoyl Coenzyme A + Oxygen → 2E,6Z,9Z,12Z-Octadecatetraenoyl Coenzyme A + Hydrogen Peroxide | peroxisome | - | Acox3 or Acox2 or Acox1 | -
Enoyl Coenzyme A Hydratase | 2E,6Z,9Z,12Z-Octadecatetraenoyl Coenzyme A + H2O ⇌ 3(S)-Hydroxy-6Z,9Z,12Z-Octadecatrienoyl Coenzyme A | peroxisome | - | Ehhadh | -
3-Hydroxyacyl Coenzyme A Dehydrogenase | 3(S)-Hydroxy-6Z,9Z,12Z-Octadecatrienoyl Coenzyme A + NAD+ ⇌ 3-Oxo-6Z,9Z,12Z-Octadecatrienoyl Coenzyme A + H+ + NADH | peroxisome | - | Hsd17b4 or Ehhadh | -
RE1519X | 4-Decenoyl Coenzyme A + FAD ⇌ 2,4-Decadienoyl Coenzyme A + FADH2 | peroxisome | - | Acox1 or Acox3 | -
Fatty Acid Beta Oxidation (C10:2->C10:1), Peroxisomal | 2,4-Decadienoyl Coenzyme A + H+ + NADPH → 3-Decenoyl Coenzyme A + NADP+ | peroxisome | - | Decr2 | -
Isomerization (C10:1), Peroxisomal | 3-Decenoyl Coenzyme A → Trans-Dec-2-Enoyl Coenzyme A | peroxisome | - | Ehhadh or Eci2 | -
3 hydroxyacyl CoA dehydratase  3 hydroxydecanoyl CoA   peroxisomal | Trans-Dec-2-Enoyl Coenzyme A + H2O → (S)-3-Hydroxydecanoyl Coenzyme A | peroxisome | 4.2.1.17, 4.2.1.74 | Hadha and Ehhadh and Echs1 | -
3 hydroxyacyl CoA dehydrogenase  3 oxodecanoyl CoA   peroxisomal | (S)-3-Hydroxydecanoyl Coenzyme A + NAD+ → 3-Oxodecanoyl Coenzyme A + H+ + NADH | peroxisome | 1.1.1.211, 1.1.1.35 | Hadha and Ehhadh and Hadh | -
Acetyl CoA C acetyltransferase  octanoyl CoA   peroxisomal | 3-Oxodecanoyl Coenzyme A + CoA → Acetyl Coenzyme A + Octanoyl Coenzyme A (N-C8:0 Coenzyme A) | peroxisome | 2.3.1.16, 2.3.1.9 | Acaa1b | -
Fatty Acid Beta Oxidation (C10:1->C8:0), Peroxisomal | CoA + Trans-Dec-2-Enoyl Coenzyme A + H2O + NAD+ → Acetyl Coenzyme A + H+ + NADH + Octanoyl Coenzyme A (N-C8:0 Coenzyme A) | peroxisome | - | Ehhadh and Hsd17b4 and Acaa1b | -
2, 4-Dienoyl Coenzyme A Reductase (NADPH) | 2,4-Decadienoyl Coenzyme A + H+ + NADH → 3-Decenoyl Coenzyme A + NAD+ | peroxisome | - | Decr1 or Decr2 | -
Fatty Acid Beta Oxidation (C10:1->C10:2), Peroxisomal | 4-Decenoyl Coenzyme A + Oxygen → 2,4-Decadienoyl Coenzyme A + Hydrogen Peroxide | peroxisome | - | Acox1 | -
Acyl Coenzyme A Oxidase | 4-Decenoyl Coenzyme A → 2,4-Decadienoyl Coenzyme A + 2 H+ | peroxisome | - | Acox3 or Acox1 | -
Beta oxidation of long chain fatty acid | CoA + H2O + NAD+ + Oxygen + (9Z,12Z,15Z,18Z,21Z)-Tetracosapentaenoyl Coenzyme A → Acetyl Coenzyme A + Docosa-7,10,13,16,19-All-Cis-Pentaenoyl Coenzyme A + Hydrogen Peroxide + H+ + NADH | peroxisome | - | (Hsd17b4 and Acaa1b and Acox1) or (Acaa1b and Acox1 and Ehhadh) or (Acox1 and Acaa1b and Ehhadh) or (Acox1 and Hsd17b4 and Acaa1b) | -
Beta oxidation of long chain fatty acid | CoA + H2O + NAD+ + Oxygen + Tetracosa-6,9,12,15,18-All-Cis-Pentaenoyl Coenzyme A → Acetyl Coenzyme A + (4Z,7Z,10Z,13Z,16Z)-Docosapentaenoyl Coenzyme A + Hydrogen Peroxide + H+ + NADH | peroxisome | - | (Hsd17b4 and Acaa1b and Acox1) or (Acox1 and Hsd17b4 and Acaa1b) or (Acaa1b and Acox1 and Ehhadh) or (Acox1 and Acaa1b and Ehhadh) | -
Beta oxidation of long chain fatty acid | 2 CoA + (4Z,7Z,10Z,13Z,16Z)-Docosapentaenoyl Coenzyme A + 2 H2O + 2 NAD+ → 2 Acetyl Coenzyme A + 2 H+ + Gamma-Linolenoyl Coenzyme A + 2 NADH | peroxisome | - | (Hsd17b4 and Acaa1b and Acox1) or (Acox1 and Acaa1b and Ehhadh) or (Acox1 and Hsd17b4 and Acaa1b) or (Acaa1b and Acox1 and Ehhadh) | -
Beta oxidation of long chain fatty acid | CoA + (4Z,7Z,10Z,13Z,16Z)-Docosapentaenoyl Coenzyme A + H2O + NAD+ + Oxygen → Acetyl Coenzyme A + Hydrogen Peroxide + H+ + NADH + Eicosa-5,8,11,14,17-All-Cis-Pentaenoyl Coenzyme A | peroxisome | - | (Acox1 and Hsd17b4 and Acaa1b) or (Acaa1b and Acox1 and Ehhadh) or (Acox1 and Acaa1b and Ehhadh) or (Hsd17b4 and Acaa1b and Acox1) | -
Beta oxidation of long chain fatty acid | CoA + H2O + NAD+ + Eicosa-5,8,11,14,17-All-Cis-Pentaenoyl Coenzyme A → Acetyl Coenzyme A + H+ + NADH + Stearidonoyl Coenzyme A | peroxisome | - | (Acaa1b and Acox1 and Ehhadh) or (Acox1 and Hsd17b4 and Acaa1b) or (Acox1 and Acaa1b and Ehhadh) or (Hsd17b4 and Acaa1b and Acox1) | -
Beta oxidation of long chain fatty acid | 5 CoA + 5 H2O + 5 NAD+ + Oxygen + Stearidonoyl Coenzyme A → 5 Acetyl Coenzyme A + Hydrogen Peroxide + 5 H+ + 5 NADH + Octanoyl Coenzyme A (N-C8:0 Coenzyme A) | peroxisome | - | (Acox1 and Hsd17b4 and Acaa1b) or (Acaa1b and Acox1 and Ehhadh) or (Acox1 and Acaa1b and Ehhadh) or (Hsd17b4 and Acaa1b and Acox1) | -
Fatty Acid Beta Oxidation (C18:4->C16:4), Peroxisomal | CoA + H2O + NAD+ + Oxygen + Stearidonoyl Coenzyme A → 4,7,10,13-Hexadecatetraenoyl Coenzyme A + Acetyl Coenzyme A + Hydrogen Peroxide + H+ + NADH | peroxisome | - | Acox1 and Ehhadh and Hsd17b4 and Acaa1b | -
Fatty Acid Beta Oxidation (C16:4->C16:5), Peroxisomal | 4,7,10,13-Hexadecatetraenoyl Coenzyme A + Oxygen → Hydrogen Peroxide + 2,4,7,10,13-Hexadecapentaenoyl Coenzyme A | peroxisome | - | Acox1 | -
Fatty Acid Beta Oxidation (C16:5->C16:4), Peroxisomal | H+ + 2,4,7,10,13-Hexadecapentaenoyl Coenzyme A + NADPH → 3,7,10,13-Hexadecatetraenoyl Coenzyme A + NADP+ | peroxisome | - | Decr2 | -
Isomerization (C16:4), Peroxisomal | 3,7,10,13-Hexadecatetraenoyl Coenzyme A → 2,7,10,13-Hexadecatetraenoyl Coenzyme A | peroxisome | - | Ehhadh or Eci2 | -
Fatty Acid Beta Oxidation (C16:4->C14:3), Peroxisomal | 2,7,10,13-Hexadecatetraenoyl Coenzyme A + CoA + H2O + NAD+ → 5,8,11-Tetradecatrienoyl Coenzyme A + Acetyl Coenzyme A + H+ + NADH | peroxisome | - | Ehhadh and Hsd17b4 and Acaa1b | -
Fatty Acid Beta Oxidation (C14:3->C12:3), Peroxisomal | 5,8,11-Tetradecatrienoyl Coenzyme A + CoA + H2O + NAD+ + Oxygen → 3,6,9-Dodecatrienoyl Coenzyme A + Acetyl Coenzyme A + Hydrogen Peroxide + H+ + NADH | peroxisome | - | Acox1 and Ehhadh and Hsd17b4 and Acaa1b | -
Isomerization (C12:3), Peroxisomal | 3,6,9-Dodecatrienoyl Coenzyme A → 2,6,9-Dodecatrienoyl Coenzyme A | peroxisome | - | Ehhadh or Eci2 | -
Fatty Acid Beta Oxidation (C12:3->C10:2), Peroxisomal | 2,6,9-Dodecatrienoyl Coenzyme A + CoA + H2O + NAD+ → Acetyl Coenzyme A + 4,7-Decadienoyl Coenzyme A + H+ + NADH | peroxisome | - | Ehhadh and Hsd17b4 and Acaa1b | -
Fatty Acid Beta Oxidation (C10:2->C10:3), Peroxisomal | 4,7-Decadienoyl Coenzyme A + Oxygen → 2,4,7-Decatrienoyl Coenzyme A + Hydrogen Peroxide | peroxisome | - | Acox1 | -
Fatty Acid Beta Oxidation (C10:3->C10:2), Peroxisomal | 2,4,7-Decatrienoyl Coenzyme A + H+ + NADPH → 3,7-Decadienoyl Coenzyme A + NADP+ | peroxisome | - | Decr2 | -
Isomerization (C10:2), Peroxisomal | 3,7-Decadienoyl Coenzyme A → 2,7-Decadienoyl Coenzyme A | peroxisome | - | Ehhadh or Eci2 | -
Fatty Acid Beta Oxidation (C10:2->C8:1), Peroxisomal | 2,7-Decadienoyl Coenzyme A + CoA + H2O + NAD+ → Acetyl Coenzyme A + H+ + NADH + 5-Octenoyl Coenzyme A | peroxisome | - | Ehhadh and Hsd17b4 and Acaa1b | -
Fatty Acid Beta Oxidation (C8:1->C6:1), Peroxisomal | CoA + H2O + NAD+ + Oxygen + 5-Octenoyl Coenzyme A → Acetyl Coenzyme A + Hydrogen Peroxide + H+ + 3-Hexenoyl Coenzyme A + NADH | peroxisome | - | Acox1 and Ehhadh and Hsd17b4 and Acaa1b | -
Isomerization (C6:1), Peroxisomal | 3-Hexenoyl Coenzyme A → Trans-Hex-2-Enoyl Coenzyme A | peroxisome | - | Ehhadh or Eci2 | -
Fatty Acid Beta Oxidation (C22:5->C22:6), Peroxisomal | (4Z,7Z,10Z,13Z,16Z)-Docosapentaenoyl Coenzyme A + Oxygen → 2,4,7,10,13,16-Docosahexenoyl Coenzyme A + Hydrogen Peroxide | peroxisome | - | Acox1 | -
Fatty Acid Beta Oxidation (C22:6->C22:5), Peroxisomal | 2,4,7,10,13,16-Docosahexenoyl Coenzyme A + H+ + NADPH → 3,7,10,13,16-Docosapentenoyl Coenzyme A + NADP+ | peroxisome | - | Decr2 | -
Isomerization (C22:5), Peroxisomal | 3,7,10,13,16-Docosapentenoyl Coenzyme A → 2,7,10,13,16-Docosapentenoyl Coenzyme A | peroxisome | - | Ehhadh or Eci2 | -
Fatty Acid Beta Oxidation (C22:5->C20:4), Peroxisomal | 2,7,10,13,16-Docosapentenoyl Coenzyme A + CoA + H2O + NAD+ → Acetyl Coenzyme A + 5,8,11,14-Eicosatetraenoyl Coenzyme A + H+ + NADH | peroxisome | - | Ehhadh and Hsd17b4 and Acaa1b | -
Fatty Acid Beta Oxidation (C20:4->C20:5), Peroxisomal | 5,8,11,14-Eicosatetraenoyl Coenzyme A + Oxygen → 2,5,8,11,14-Eicosapentaenoyl Coenzyme A + Hydrogen Peroxide | peroxisome | - | Acox1 | -
Fatty Acid Beta Oxidation (C20:5->C18:4), Peroxisomal | CoA + 2,5,8,11,14-Eicosapentaenoyl Coenzyme A + H2O + NAD+ → 3,6,9,12-Octadecatetraenoyl Coenzyme A + Acetyl Coenzyme A + H+ + NADH | peroxisome | - | Ehhadh and Hsd17b4 and Acaa1b | -
Isomerization (C18:4), Peroxisomal | 3,6,9,12-Octadecatetraenoyl Coenzyme A → 2,6,9,12-Octadecatetraenoyl Coenzyme A | peroxisome | - | Ehhadh or Eci2 | -
Fatty Acid Beta Oxidation (C18:4->C16:3), Peroxisomal | 2,6,9,12-Octadecatetraenoyl Coenzyme A + CoA + H2O + NAD+ → 4,7,10-Hexadecatrienoyl Coenzyme A + Acetyl Coenzyme A + H+ + NADH | peroxisome | - | Ehhadh and Hsd17b4 and Acaa1b | -
Fatty Acid Beta Oxidation (C16:3->C16:4), Peroxisomal | 4,7,10-Hexadecatrienoyl Coenzyme A + Oxygen → Hydrogen Peroxide + 2,4,7,10-Hexadecatetraenoyl Coenzyme A | peroxisome | - | Acox1 | -
Fatty Acid Beta Oxidation (C16:4->C16:3), Peroxisomal | H+ + 2,4,7,10-Hexadecatetraenoyl Coenzyme A + NADPH → 3,7,10-Hexadecatrienoyl Coenzyme A + NADP+ | peroxisome | - | Decr2 | -
Isomerization (C16:3), Peroxisomal | 3,7,10-Hexadecatrienoyl Coenzyme A → 2,7,10-Hexadecatrienoyl Coenzyme A | peroxisome | - | Ehhadh or Eci2 | -
Fatty Acid Beta Oxidation (C16:3->C14:2), Peroxisomal | 2,7,10-Hexadecatrienoyl Coenzyme A + CoA + H2O + NAD+ → Acetyl Coenzyme A + H+ + NADH + 5,8-Tetradecadienoyl Coenzyme A | peroxisome | - | Ehhadh and Hsd17b4 and Acaa1b | -
Fatty Acid Beta Oxidation (C14:2->C12:2), Peroxisomal | CoA + H2O + NAD+ + Oxygen + 5,8-Tetradecadienoyl Coenzyme A → 3,6-Dodecadienoyl Coenzyme A + Acetyl Coenzyme A + Hydrogen Peroxide + H+ + NADH | peroxisome | - | Acox1 and Ehhadh and Hsd17b4 and Acaa1b | -
Isomerization (C12:2), Peroxisomal | 3,6-Dodecadienoyl Coenzyme A → 2,6-Dodecadienoyl Coenzyme A | peroxisome | - | Ehhadh or Eci2 | -
Fatty Acid Beta Oxidation (C12:2->C10:1), Peroxisomal | 2,6-Dodecadienoyl Coenzyme A + CoA + H2O + NAD+ → Acetyl Coenzyme A + 4-Decenoyl Coenzyme A + H+ + NADH | peroxisome | - | Ehhadh and Hsd17b4 and Acaa1b | -
Beta oxidation of long chain fatty acid | CoA + H2O + NAD+ + Oxygen + Tetracosa-6,9,12,15,18,21-All-Cis-Hexaenoyl Coenzyme A → Acetyl Coenzyme A + Cervonyl Coenzyme A + Hydrogen Peroxide + H+ + NADH | peroxisome | - | (Hsd17b4 and Acaa1b and Acox1) or (Acox1 and Hsd17b4 and Acaa1b) or (Acaa1b and Acox1 and Ehhadh) or (Acox1 and Acaa1b and Ehhadh) | -
Beta oxidation of long chain fatty acid | Cervonyl Coenzyme A + CoA + H2O + NAD+ → Acetyl Coenzyme A + H+ + NADH + Eicosa-5,8,11,14,17-All-Cis-Pentaenoyl Coenzyme A | peroxisome | - | (Hsd17b4 and Acaa1b and Acox1) or (Acox1 and Hsd17b4 and Acaa1b) or (Acaa1b and Acox1 and Ehhadh) or (Acox1 and Acaa1b and Ehhadh) | -
Beta Oxidation of Long Chain Fatty Acid | CoA + H2O + Hexacosanoyl Coenzyme A + NAD+ + Oxygen → Acetyl Coenzyme A + Hydrogen Peroxide + H+ + NADH + Tetracosanoyl Coenzyme A | peroxisome | - | (Hsd17b4 and Acaa1b and Acox1) or (Acox1 and Acaa1b and Ehhadh) or (Acox1 and Hsd17b4 and Acaa1b) or (Acaa1b and Acox1 and Ehhadh) | -
Beta Oxidation of Long Chain Fatty Acid | 2 CoA + 2 H2O + 2 NAD+ + 2 Oxygen + Tetracosanoyl Coenzyme A → 2 Acetyl Coenzyme A + Arachidoyl Coenzyme A + 2 Hydrogen Peroxide + 2 H+ + 2 NADH | peroxisome | - | (Acox1 and Hsd17b4 and Acaa1b) or (Acaa1b and Acox1 and Ehhadh) or (Acox1 and Acaa1b and Ehhadh) or (Hsd17b4 and Acaa1b and Acox1) | -
Beta oxidation of long chain fatty acid | Arachidoyl Coenzyme A + CoA + H2O + NAD+ + Oxygen → Acetyl Coenzyme A + Hydrogen Peroxide + H+ + NADH + Stearoyl Coenzyme A (N-C18:0 Coenzyme A) | peroxisome | - | (Hsd17b4 and Acaa1b and Acox1) or (Acox1 and Acaa1b and Ehhadh) or (Acox1 and Hsd17b4 and Acaa1b) or (Acaa1b and Acox1 and Ehhadh) | -
Beta oxidation of long chain fatty acid | CoA + H2O + NAD+ + Oxygen + Stearoyl Coenzyme A (N-C18:0 Coenzyme A) → Acetyl Coenzyme A + Hydrogen Peroxide + H+ + NADH + Palmitoyl Coenzyme A (N-C16:0 Coenzyme A) | peroxisome | - | (Acox1 and Hsd17b4 and Acaa1b) or (Acox1 and Acaa1b and Ehhadh) or (Acaa1b and Acox1 and Ehhadh) or (Hsd17b4 and Acaa1b and Acox1) | -
Acyl CoA oxidase  hexadecanoyl CoA   peroxisomal | Oxygen + Palmitoyl Coenzyme A (N-C16:0 Coenzyme A) → Hydrogen Peroxide + Trans-Hexadec-2-Enoyl Coenzyme A | peroxisome | - | Acox1 | -
(S)-3-Hydroxyhexadecanoyl Coenzyme A Hydro-Lyase | H2O + Trans-Hexadec-2-Enoyl Coenzyme A → 3S-Hydroxyhexadecanoyl Coenzyme A | peroxisome | - | Hadha and Ehhadh and Echs1 | -
(S)-3-Hydroxyhexadecanoyl Coenzyme A:NAD+ Oxidoreductase | 3S-Hydroxyhexadecanoyl Coenzyme A + NAD+ → 3-Oxopalmitoyl Coenzyme A + H+ + NADH | peroxisome | - | Hadha and Ehhadh and Hadh | -
Acetyl CoA acyltransferase  tetradecanoyl CoA   peroxisomal | 3-Oxopalmitoyl Coenzyme A + CoA → Acetyl Coenzyme A + Myristoyl Coenzyme A | peroxisome | 2.3.1.155, 2.3.1.16, 2.3.1.9 | Acaa1b | -
Acyl-CoA Oxidase | Oxygen + Myristoyl Coenzyme A → (2E)-Tetradecenoyl Coenzyme A + Hydrogen Peroxide | peroxisome | - | Acox3 or Acox1 | -
(S)-3-Hydroxytetradecanoyl Coenzyme A Hydro-Lyase | (2E)-Tetradecenoyl Coenzyme A + H2O → (S)-3-Hydroxytetradecanoyl Coenzyme A | peroxisome | - | Hadha and Ehhadh and Echs1 | -
3 Hydroxyacyl CoA dehydrogenase  3 oxotetradecanoyl CoA   peroxisomal | (S)-3-Hydroxytetradecanoyl Coenzyme A + NAD+ → 3-Oxotetradecanoyl Coenzyme A + H+ + NADH | peroxisome | 1.1.1.211, 1.1.1.35 | Hadha and Ehhadh and Hadh | -
Acetyl CoA C acetyltransferase  dodecanoyl   peroxisomal | 3-Oxotetradecanoyl Coenzyme A + CoA → Acetyl Coenzyme A + Lauroyl Coenzyme A | peroxisome | 2.3.1.16, 2.3.1.9 | Acaa1b | -
Acyl CoA oxidase  dodecanoyl CoA   peroxisomal | Lauroyl Coenzyme A + Oxygen → Trans-Dodec-2-Enoyl Coenzyme A + Hydrogen Peroxide | peroxisome | - | Acox3 or Acox1 | -
3 hydroxyacyl CoA dehydratase  3 hydroxydodecanoyl CoA   peroxisomal | Trans-Dodec-2-Enoyl Coenzyme A + H2O → (S)-3-Hydroxydodecanoyl Coenzyme A | peroxisome | 4.2.1.17, 4.2.1.74 | Hadha and Ehhadh and Echs1 | -
3 hydroxyacyl CoA dehydrogenase  3 oxodecanoyl CoA   peroxisomal | (S)-3-Hydroxydodecanoyl Coenzyme A + NAD+ → 3-Oxododecanoyl Coenzyme A + H+ + NADH | peroxisome | 1.1.1.211, 1.1.1.35 | Hadha and Ehhadh and Hadh | -
Acetyl CoA C acyltransferase  decanoyl CoA   peroxisomal | 3-Oxododecanoyl Coenzyme A + CoA → Acetyl Coenzyme A + Decanoyl Coenzyme A (N-C10:0 Coenzyme A) | peroxisome | 2.3.1.9 | Acaa1b | -
Acyl CoA oxidase  decanoyl CoA   peroxisomal | Decanoyl Coenzyme A (N-C10:0 Coenzyme A) + Oxygen → Trans-Dec-2-Enoyl Coenzyme A + Hydrogen Peroxide | peroxisome | - | Acox3 or Acox1 | -
Beta oxidation of long chain fatty acid | CoA + Decanoyl Coenzyme A (N-C10:0 Coenzyme A) + H2O + NAD+ + Oxygen → Acetyl Coenzyme A + Hydrogen Peroxide + H+ + NADH + Octanoyl Coenzyme A (N-C8:0 Coenzyme A) | peroxisome | - | Acox1 and Ehhadh and Hsd17b4 and Acaa1b | -
Fatty Acid Beta Xoidation (C12:1->C10), Peroxisomal | CoA + Trans-Dodec-2-Enoyl Coenzyme A + H2O + NAD+ → Acetyl Coenzyme A + Decanoyl Coenzyme A (N-C10:0 Coenzyme A) + H+ + NADH | peroxisome | - | Ehhadh and Hsd17b4 and Acaa1b | -
Beta oxidation of long chain fatty acid | CoA + Lauroyl Coenzyme A + H2O + NAD+ + Oxygen → Acetyl Coenzyme A + Decanoyl Coenzyme A (N-C10:0 Coenzyme A) + Hydrogen Peroxide + H+ + NADH | peroxisome | - | Acox1 and Ehhadh and Hsd17b4 and Acaa1b | -
Beta oxidation of long chain fatty acid | CoA + H2O + NAD+ + Oxygen + Myristoyl Coenzyme A → Acetyl Coenzyme A + Lauroyl Coenzyme A + Hydrogen Peroxide + H+ + NADH | peroxisome | - | Acox1 and Ehhadh and Hsd17b4 and Acaa1b | -
Beta oxidation of long chain fatty acid | 4 CoA + 4 H2O + 4 NAD+ + 4 Oxygen + Palmitoyl Coenzyme A (N-C16:0 Coenzyme A) → 4 Acetyl Coenzyme A + 4 Hydrogen Peroxide + 4 H+ + 4 NADH + Octanoyl Coenzyme A (N-C8:0 Coenzyme A) | peroxisome | - | (Acox1 and Hsd17b4 and Acaa1b) or (Acox1 and Acaa1b and Ehhadh) or (Acaa1b and Acox1 and Ehhadh) or (Hsd17b4 and Acaa1b and Acox1) | -
Peroxisomal acyl CoA thioesterase | H2O + Palmitoyl Coenzyme A (N-C16:0 Coenzyme A) → CoA + H+ + Hexadecanoate (N-C16:0) | peroxisome | 3.1.2.2, 3.1.2.22 | Acot2 or Acot8 or Acot4 | -
Palmitoyl-CoA:L-carnitine O-palmitoyltransferase Fatty acid metabolism EC:2.3.1.21 | L-Carnitine + Palmitoyl Coenzyme A (N-C16:0 Coenzyme A) ⇌ CoA + L-Palmitoylcarnitine | peroxisome | 2.3.1.21 | Cpt1a and Cpt2 | -
Beta oxidation of long chain fatty acid | CoA + H2O + NAD+ + Oxygen + Palmitoyl Coenzyme A (N-C16:0 Coenzyme A) → Acetyl Coenzyme A + Hydrogen Peroxide + H+ + NADH + Myristoyl Coenzyme A | peroxisome | - | Acox1 and Ehhadh and Hsd17b4 and Acaa1b | -
Acyl CoA oxidase  octadecanoyl CoA   peroxisomal | Oxygen + Stearoyl Coenzyme A (N-C18:0 Coenzyme A) → Hydrogen Peroxide + (2E)-Octadecenoyl Coenzyme A | peroxisome | - | Acox3 or Acox1 | -
Enoyl Coenzyme A Hydratase | H2O + (2E)-Octadecenoyl Coenzyme A → 3-Hydroxyoctadecanoyl Coenzyme A | peroxisome | - | Ehhadh | -
3-Hydroxyacyl Coenzyme A Dehydrogenase | 3-Hydroxyoctadecanoyl Coenzyme A + NAD+ → 3-Oxooctadecanoyl Coenzyme A + H+ + NADH | peroxisome | - | Ehhadh or Hsd17b4 | -
Acetyl CoA acyltransferase  hexadecanoyl CoA   peroxisomal | 3-Oxooctadecanoyl Coenzyme A + CoA → Acetyl Coenzyme A + Palmitoyl Coenzyme A (N-C16:0 Coenzyme A) | peroxisome | - | Acaa1b | -
Acyl Coenzyme A Oxidase | Arachidoyl Coenzyme A + Oxygen → (2E)-Eicosenoyl Coenzyme A + Hydrogen Peroxide | peroxisome | - | Acox3 or Acox1 | -
Enoyl Coenzyme A Hydratase | (2E)-Eicosenoyl Coenzyme A + H2O → 3-Hydroxyeicosanoyl Coenzyme A | peroxisome | - | Ehhadh | -
3-Hydroxyacyl Coenzyme A Dehydrogenase | 3-Hydroxyeicosanoyl Coenzyme A + NAD+ → 3-Oxoeicosanoyl Coenzyme A + H+ + NADH | peroxisome | - | Ehhadh or Hsd17b4 | -
Acetyl Coenzyme A C-Acyltransferase | 3-Oxoeicosanoyl Coenzyme A + CoA → Acetyl Coenzyme A + Stearoyl Coenzyme A (N-C18:0 Coenzyme A) | peroxisome | - | Acaa1b or Myo5b | -
Fatty Acid Beta Oxidation (C24->C22), Peroxisomal | CoA + H2O + NAD+ + Oxygen + Tetracosanoyl Coenzyme A → Acetyl Coenzyme A + Docosanoyl Coenzyme A + Hydrogen Peroxide + H+ + NADH | peroxisome | - | Acox1 and Ehhadh and Hsd17b4 and Acaa1b | -
Fatty Acid Beta Oxidation (C22->C20), Peroxisomal | CoA + Docosanoyl Coenzyme A + H2O + NAD+ + Oxygen → Acetyl Coenzyme A + Arachidoyl Coenzyme A + Hydrogen Peroxide + H+ + NADH | peroxisome | - | Acox1 and Ehhadh and Hsd17b4 and Acaa1b | -
Acyl Coenzyme A Oxidase | Docosanoyl Coenzyme A + Oxygen → (2E)-Docosenoyl Coenzyme A + Hydrogen Peroxide | peroxisome | - | Acox3 or Acox1 | -
Enoyl Coenzyme A Hydratase | (2E)-Docosenoyl Coenzyme A + H2O → 3-Hydroxydocosanoyl Coenzyme A | peroxisome | - | Ehhadh | -
3-Hydroxyacyl Coenzyme A Dehydrogenase | 3-Hydroxydocosanoyl Coenzyme A + NAD+ → 3-Oxodocosanoyl Coenzyme A + H+ + NADH | peroxisome | - | Ehhadh or Hsd17b4 | -
Acetyl Coenzyme A C-Acyltransferase | 3-Oxodocosanoyl Coenzyme A + CoA → Acetyl Coenzyme A + Arachidoyl Coenzyme A | peroxisome | - | Acaa1b or Myo5b | -
Acyl Coenzyme A Oxidase | Oxygen + Tetracosanoyl Coenzyme A → (2E)-Tetracosenoyl Coenzyme A + Hydrogen Peroxide | peroxisome | - | Acox3 or Acox1 | -
Enoyl Coenzyme A Hydratase | (2E)-Tetracosenoyl Coenzyme A + H2O → 3-Hydroxytetracosanoyl Coenzyme A | peroxisome | - | Ehhadh | -
3-Hydroxyacyl Coenzyme A Dehydrogenase | 3-Hydroxytetracosanoyl Coenzyme A + NAD+ → 3-Oxotetracosanoyl Coenzyme A + H+ + NADH | peroxisome | - | Ehhadh or Hsd17b4 | -
Acetyl Coenzyme A C-Acyltransferase | 3-Oxotetracosanoyl Coenzyme A + CoA → Acetyl Coenzyme A + Docosanoyl Coenzyme A | peroxisome | - | Acaa1b or Myo5b | -
Formyl coa hydrolase | Formyl Coenzyme A + H2O → CoA + Formate + H+ | cytoplasm | 3.1.2.10 | - | -
Formate dehydrogenase | Formate + NAD+ → CO2 + NADH | cytoplasm | 1.2.1.2 | Aldh1l1 | -
Lecithin-cholesterol acyltransferase | Cholesterol + Phosphatidylcholine → 1-Acyl-Sn-Glycero-3-Phosphocholine + Cholesterol Ester | extracellular | - | Lcat | -
Lipase, extracellular | Diglyceride + H2O → R Total + H+ + Monoacylglycerol 2 | extracellular | - | Lipc | -
Lipase, extracellular | H2O + Monoacylglycerol 2 → R Total 2 Position + Glycerol + H+ | extracellular | - | Lipc | -
Palmitoyl-CoA hydrolase Fatty acid elongation in mitochondria EC:3.1.2.22 EC:3.1.2.2 | Arachidonate + CoA + H+ → Arachidonoyl Coenzyme A + H2O | peroxisome | - | Acot7 or Acot2 or Ppt1 or Acot4 or Acot3 or Ppt2 | -

Subsystem: Fatty acid oxidation